One subsystem of 1496.17319.PATRIC.KEGGprot.bhi (csbl/cdifficile_diet_interactions), a genome-scale metabolic model of an organism or community that the file does not name: 15 reactions and 9 genes.
The model file names no subsystems; reactions are grouped by the subsystem or pathway that their identifiers have in BiGG, VMH, KEGG or MetaCyc, so a group may be only a fragment of its pathway.
The model names genes by KEGG entries, such as cdc:CD196_3246. These are probably homologs, not this organism's own genes.

1. 5-Formyltetrahydrofolate Cyclo-Ligase, EC 6.3.3.2
   5-Formyltetrahydrofolate + ATP → 5-10-Methenyltetrahydrofolate + ADP + Phosphate  (cytosol)
   Genes: cdc:CD196_3246

2. 5-Formiminotetrahydrofolate ammonia-lyase (cyclizing), EC 4.3.1.4
   5-Formiminotetrahydrofolate + 2 H+ ⇌ NH3 + 5-10-Methenyltetrahydrofolate  (cytosol)
   Genes: bbau:AEM51_01765

3. Methenyltetrahydrofolate Cyclohydrolase, EC 3.5.4.9
   H+ + 10-Formyltetrahydrofolate ⇌ H2O + 5-10-Methenyltetrahydrofolate  (cytosol)
   Genes: pdc:CDIF630_00836

4. Methylenetetrahydrofolate Dehydrogenase (Nadp+), EC 1.5.1.5
   NADPH + 5-10-Methenyltetrahydrofolate ⇌ NADP + 5-10-Methylenetetrahydrofolate  (cytosol)
   Genes: pdc:CDIF630_00836

5. 5-Methyltetrahydrofolate:Nad+ Oxidoreductase, EC 1.5.1.20
   NADH + H+ + 5-10-Methylenetetrahydrofolate ⇌ 5-Methyltetrahydrofolate + NAD  (cytosol)
   Genes: cdc:CD196_0667 or tid:Thein_1161

6. 5,10-methylenetetrahydrofolate reductase (FADH)-(NADP), EC 1.5.1.20
   NADPH + H+ + 5-10-Methylenetetrahydrofolate ⇌ NADP + 5-Methyltetrahydrofolate  (cytosol)
   Genes: cdc:CD196_0667 or tid:Thein_1161

7. RXN-6321, EC 2.1.2.10
   H+ + 5-Formyltetrahydrofolate → H2O + 5-10-Methenyltetrahydrofolate  (cytosol)
   Genes: dsl:Dacsa_3563

8. 5-Formyltetrahydrofolate:L-glutamate N-formiminotransferase, EC 2.1.2.5
   L-Glutamate + 5-Formyltetrahydrofolate → N-Formyl-L-glutamate + H+ + Tetrahydrofolate  (cytosol)
   Genes: bbau:AEM51_01765

9. Formate--Tetrahydrofolate Ligase, EC 6.3.4.3
   ATP + Formate + Tetrahydrofolate ⇌ ADP + Phosphate + 10-Formyltetrahydrofolate  (cytosol)
   Genes: cdf:CD630_07180

10. 5,6,7,8-Tetrahydrofolate:Nadp+ Oxidoreductase, EC 1.5.1.3
   Folate + 2 NADPH + 2 H+ ⇌ 2 NADP + Tetrahydrofolate  (cytosol)
   Genes: magq:MGMAQ_1565 or dat:HRM2_08780

11. 5,6,7,8-tetrahydrofolate:NADP+ oxidoreductase, EC 1.5.1.3
   NADP + Tetrahydrofolate ⇌ NADPH + H+ + Dihydrofolate  (cytosol)
   Genes: magq:MGMAQ_1565 or dat:HRM2_08780

12. Dihydrofolate:NAD+ oxidoreductase, EC 1.5.1.3
   NAD + Dihydrofolate ⇌ NADH + H+ + Folate  (cytosol)
   Genes: magq:MGMAQ_1565 or dat:HRM2_08780

13. 5,6,7,8-Tetrahydrofolate:NAD+ oxidoreductase, EC 1.5.1.3
   2 NAD + Tetrahydrofolate ⇌ 2 NADH + 2 H+ + Folate  (cytosol)
   Genes: magq:MGMAQ_1565 or dat:HRM2_08780

14. Dihydrofolate:NADP+ oxidoreductase, EC 1.5.1.3
   NADP + Dihydrofolate ⇌ NADPH + H+ + Folate  (cytosol)
   Genes: magq:MGMAQ_1565 or dat:HRM2_08780

15. 5,6,7,8-Tetrahydrofolate:NAD+ oxidoreductase, EC 1.5.1.3
   NADH + H+ + Dihydrofolate ⇌ NAD + Tetrahydrofolate  (cytosol)
   Genes: magq:MGMAQ_1565 or dat:HRM2_08780

Subsystem: One carbon pool by folate